# Microbial metabolism in diverse environments - Edwardsiella anguillarum (part 1 of 2)
KEGG pathway ete01120
Organism: Edwardsiella anguillarum (Prokaryotes > Bacteria > Enterobacteria > Edwardsiella)
The steps and any description are KEGG's general ones. This genome's genes are matched to them by orthology.
Class: Pathway map

Pentose phosphate pathway (Pentose phosphate cycle) (module M00004, complete in this genome)
1. beta-D-Glucose 6-phosphate <=> D-Glucono-1,5-lactone 6-phosphate. beta-D-Glucose 6-phosphate + NADP+ <=> D-Glucono-1,5-lactone 6-phosphate + NADPH + H+ (R02736, EC 1.1.1.363, 1.1.1.49). Catalysed by glucose-6-phosphate 1-dehydrogenase: zwf (ETEE_3447). Alternatively: beta-D-Glucose 6-phosphate + NAD+ <=> D-Glucono-1,5-lactone 6-phosphate + NADH + H+ (R10907, EC 1.1.1.363). Catalysed by glucose-6-phosphate 1-dehydrogenase: zwf.
2. D-Glucono-1,5-lactone 6-phosphate <=> 6-Phospho-D-gluconate. D-Glucono-1,5-lactone 6-phosphate + H2O <=> 6-Phospho-D-gluconate (R02035, EC 3.1.1.31). Catalysed by 6-phosphogluconolactonase: pgl (ETEE_3448).
3. 6-Phospho-D-gluconate <=> D-Ribulose 5-phosphate. 6-Phospho-D-gluconate + NADP+ <=> D-Ribulose 5-phosphate + CO2 + NADPH + H+ (R01528, EC 1.1.1.44). Catalysed by 6-phosphogluconate dehydrogenase: gnd (ETEE_3157). Alternatively: 6-Phospho-D-gluconate + NAD+ <=> D-Ribulose 5-phosphate + CO2 + NADH + H+ (R10221, EC 1.1.1.343). Catalysed by 6-phosphogluconate dehydrogenase: gnd.
4. D-Ribulose 5-phosphate <=> D-Xylulose 5-phosphate (R01529, EC 5.1.3.1). Catalysed by ribulose-phosphate 3-epimerase: rpe (ETEE_1485).
5. From the product of step 3: D-Ribulose 5-phosphate <=> D-Ribose 5-phosphate. D-Ribose 5-phosphate <=> D-Ribulose 5-phosphate (R01056, EC 5.3.1.6). Catalysed by ribose 5-phosphate isomerase A: rpiA (ETEE_1180); ribose 5-phosphate isomerase B: rpiB (ETEE_3063).
6. D-Ribose 5-phosphate + D-Xylulose 5-phosphate <=> Sedoheptulose 7-phosphate + D-Glyceraldehyde 3-phosphate. Sedoheptulose 7-phosphate + D-Glyceraldehyde 3-phosphate <=> D-Ribose 5-phosphate + D-Xylulose 5-phosphate (R01641, EC 2.2.1.1). Catalysed by transketolase: tktA (ETEE_1189), tktA (ETEE_3192).
7. Sedoheptulose 7-phosphate + D-Glyceraldehyde 3-phosphate <=> D-Erythrose 4-phosphate + D-Fructose 6-phosphate (R08575, EC 2.2.1.2). Catalysed by transaldolase: talA (ETEE_2331).
8. D-Erythrose 4-phosphate + D-Xylulose 5-phosphate <=> D-Fructose 6-phosphate + D-Glyceraldehyde 3-phosphate. D-Fructose 6-phosphate + D-Glyceraldehyde 3-phosphate <=> D-Erythrose 4-phosphate + D-Xylulose 5-phosphate (R01067, EC 2.2.1.1). Catalysed by transketolase: tktA.
9. D-Fructose 6-phosphate <=> alpha-D-Glucose 6-phosphate. alpha-D-Glucose 6-phosphate <=> D-Fructose 6-phosphate (R13199, EC 5.3.1.9). Catalysed by glucose-6-phosphate isomerase: pgi (ETEE_1963).
10. alpha-D-Glucose 6-phosphate <=> beta-D-Glucose 6-phosphate (R02739, EC 5.1.3.15, 5.3.1.9). Catalysed by glucose-6-phosphate 1-epimerase: yeaD (ETEE_3487); glucose-6-phosphate isomerase: pgi.

Homoprotocatechuate degradation, homoprotocatechuate => 2-oxohept-3-enedioate (module M00533, complete in this genome)
1. 3,4-Dihydroxyphenylacetate <=> 2-Hydroxy-5-carboxymethylmuconate semialdehyde. 3,4-Dihydroxyphenylacetate + Oxygen <=> 2-Hydroxy-5-carboxymethylmuconate semialdehyde (R03303, EC 1.13.11.15). Catalysed by 3,4-dihydroxyphenylacetate 2,3-dioxygenase: hpaD (ETEE_3254).
2. 2-Hydroxy-5-carboxymethylmuconate semialdehyde <=> 5-Carboxymethyl-2-hydroxymuconate. 2-Hydroxy-5-carboxymethylmuconate semialdehyde + NAD+ + H2O <=> 5-Carboxymethyl-2-hydroxymuconate + NADH + H+ (R04418, EC 1.2.1.60). Catalysed by 5-carboxymethyl-2-hydroxymuconic-semialdehyde dehydrogenase: hpaE (ETEE_3253).
3. 5-Carboxymethyl-2-hydroxymuconate <=> 5-Carboxy-2-oxohept-3-enedioate (R04379, EC 5.3.3.10). Catalysed by 5-carboxymethyl-2-hydroxymuconate isomerase: hpaF (ETEE_3255).
4. 5-Carboxy-2-oxohept-3-enedioate <=> 2-Hydroxyhepta-2,4-dienedioate. 5-Carboxy-2-oxohept-3-enedioate <=> 2-Hydroxyhepta-2,4-dienedioate + CO2 (R04380, EC 4.1.1.68). Catalysed by 5-oxopent-3-ene-1,2,5-tricarboxylate decarboxylase / 2-hydroxyhepta-2,4-diene-1,7-dioate isomerase: hpaG (ETEE_3251), hpaG (ETEE_3252).
5. 2-Hydroxyhepta-2,4-dienedioate <=> 2-Oxohept-3-enedioate. 2-Oxohept-3-enedioate <=> 2-Hydroxyhepta-2,4-dienedioate (R04134, EC 5.3.3.-). Catalysed by 5-oxopent-3-ene-1,2,5-tricarboxylate decarboxylase / 2-hydroxyhepta-2,4-diene-1,7-dioate isomerase: hpaG.

Ascorbate degradation, ascorbate => D-xylulose-5P (module M00550, complete in this genome)
1. Ascorbate <=> L-Ascorbate 6-phosphate. Protein N(pi)-phospho-L-histidine + Ascorbate <=> Protein histidine + L-Ascorbate 6-phosphate (R07671, EC 2.7.1.194). Catalysed by ascorbate PTS system EIIA or EIIAB component: ulaC (ETEE_1260), ulaC (ETEE_1522); ascorbate PTS system EIIB component: ulaB (ETEE_1261), ulaB (ETEE_1521); ascorbate PTS system EIIC component: ETEE_1262, ulaA (ETEE_1520).
2. L-Ascorbate 6-phosphate <=> 3-Dehydro-L-gulonate 6-phosphate. L-Ascorbate 6-phosphate + H2O <=> 3-Dehydro-L-gulonate 6-phosphate (R07677, EC 3.1.1.-). Catalysed by L-ascorbate 6-phosphate lactonase: ulaG (ETEE_1519).
3. 3-Dehydro-L-gulonate 6-phosphate <=> L-Xylulose 5-phosphate. 3-Dehydro-L-gulonate 6-phosphate + H+ <=> L-Xylulose 5-phosphate + CO2 (R07125, EC 4.1.1.85). Catalysed by 3-dehydro-L-gulonate-6-phosphate decarboxylase: ulaD (ETEE_1523).
4. L-Xylulose 5-phosphate <=> L-Ribulose 5-phosphate. L-Ribulose 5-phosphate <=> L-Xylulose 5-phosphate (R03244, EC 5.1.3.22). Catalysed by L-ribulose-5-phosphate 3-epimerase: ulaE (ETEE_1524).
5. L-Ribulose 5-phosphate <=> D-Xylulose 5-phosphate (R05850, EC 5.1.3.4). Catalysed by L-ribulose-5-phosphate 4-epimerase: ulaF (ETEE_1525), araD (ETEE_3404).

Galacturonate degradation, bacteria, galacturonate => pyruvate + glyceraldehyde-3P (module M00631, complete in this genome)
1. D-Galacturonate <=> D-Tagaturonate (R01983, EC 5.3.1.12). Catalysed by glucuronate isomerase: uxaC (ETEE_2195).
2. D-Tagaturonate <=> D-Altronate. D-Altronate + NAD+ <=> D-Tagaturonate + NADH + H+ (R02555, EC 1.1.1.58). Catalysed by tagaturonate reductase: uxaB (ETEE_2196).
3. D-Altronate <=> 2-Dehydro-3-deoxy-D-gluconate. D-Altronate <=> 2-Dehydro-3-deoxy-D-gluconate + H2O (R01540, EC 4.2.1.7). Catalysed by altronate hydrolase: uxaA (ETEE_2197).
4. 2-Dehydro-3-deoxy-D-gluconate <=> 2-Dehydro-3-deoxy-6-phospho-D-gluconate. ATP + 2-Dehydro-3-deoxy-D-gluconate <=> ADP + 2-Dehydro-3-deoxy-6-phospho-D-gluconate (R01541, EC 2.7.1.45). Catalysed by 2-dehydro-3-deoxygluconokinase: kdgK (ETEE_1608).
5. 2-Dehydro-3-deoxy-6-phospho-D-gluconate <=> Pyruvate + D-Glyceraldehyde 3-phosphate. 2-Dehydro-3-deoxy-6-phospho-D-gluconate <=> D-Glyceraldehyde 3-phosphate + Pyruvate (R05605, EC 4.1.2.14). Catalysed by 2-dehydro-3-deoxyphosphogluconate aldolase / (4S)-4-hydroxy-2-oxoglutarate aldolase: eda (ETEE_3450).

Phosphate acetyltransferase-acetate kinase pathway, acetyl-CoA => acetate (module M00579, complete in this genome)
1. Acetyl-CoA <=> Acetyl phosphate. Acetyl-CoA + Orthophosphate <=> CoA + Acetyl phosphate (R00230, EC 2.3.1.8). Catalysed by phosphate acetyltransferase: pta (ETEE_0424).
2. Acetyl phosphate <=> Acetate. ATP + Acetate <=> ADP + Acetyl phosphate (R00315, EC 2.7.2.1). Catalysed by acetate kinase: ackA (ETEE_0423).

CAM (Crassulacean acid metabolism), dark (module M00168, complete in this genome)
1. Phosphoenolpyruvate + CO2 <=> Oxaloacetate. Orthophosphate + Oxaloacetate <=> H2O + Phosphoenolpyruvate + CO2 (R00345, EC 4.1.1.31). Catalysed by phosphoenolpyruvate carboxylase: ppc (ETEE_1704).
2. Oxaloacetate <=> (S)-Malate. (S)-Malate + NAD+ <=> Oxaloacetate + NADH + H+ (R00342, EC 1.1.1.37). Catalysed by malate dehydrogenase: mdh (ETEE_2145).

Reductive citrate cycle (Arnon-Buchanan cycle) (module M00173, partly present)
1. Acetyl-CoA <=> Pyruvate. 2 Reduced ferredoxin + Acetyl-CoA + CO2 + 2 H+ <=> 2 Oxidized ferredoxin + Pyruvate + CoA (R01196, EC 1.2.7.1). Catalysed by pyruvate-ferredoxin/flavodoxin oxidoreductase: nifJ (ETEE_0585), nifJ (ETEE_3824). Alternatively: Pyruvate + CoA + Oxidized flavodoxin <=> Acetyl-CoA + CO2 + Reduced flavodoxin (R10866, EC 1.2.8.1). Catalysed by pyruvate-ferredoxin/flavodoxin oxidoreductase: nifJ.
2. Pyruvate <=> Phosphoenolpyruvate. ATP + Pyruvate + H2O <=> AMP + Phosphoenolpyruvate + Orthophosphate (R00199, EC 2.7.9.2). Catalysed by pyruvate, water dikinase: pps (ETEE_3834).
3. Phosphoenolpyruvate <=> Oxaloacetate. Reaction R00345 (ppc), as in step 1 of module M00168.
4. Oxaloacetate <=> (S)-Malate. Reaction R00342 (mdh), as in step 2 of module M00168.
5. (S)-Malate <=> Fumarate. (S)-Malate <=> Fumarate + H2O (R01082, EC 4.2.1.2). Catalysed by fumarate hydratase, class I: fumA (ETEE_0108); fumarate hydratase, class II: fumC (ETEE_3607), fumC (ETEE_3756).
6. Fumarate <=> Succinate. Quinone + Succinate <=> Hydroquinone + Fumarate (R02164, EC 1.3.5.1). Catalysed by succinate dehydrogenase flavoprotein subunit: sdhA (ETEE_0682); succinate dehydrogenase iron-sulfur subunit: sdhB (ETEE_0681); succinate dehydrogenase cytochrome b subunit: sdhC (ETEE_0684); succinate dehydrogenase membrane anchor subunit: sdhD (ETEE_0683); succinate dehydrogenase flavoprotein subunit: frdA (ETEE_2095); succinate dehydrogenase iron-sulfur subunit: frdB (ETEE_2094); succinate dehydrogenase subunit C: frdC (ETEE_2093); succinate dehydrogenase subunit D: frdD (ETEE_2092).
7. Succinate <=> Succinyl-CoA. ATP + Succinate + CoA <=> ADP + Orthophosphate + Succinyl-CoA (R00405, EC 6.2.1.5). Catalysed by succinyl-CoA synthetase alpha subunit: sucD (ETEE_0677); succinyl-CoA synthetase beta subunit: sucC (ETEE_0678).
8. Succinyl-CoA <=> 2-Oxoglutarate. Reaction R01197. No gene is listed for this step.
9. 2-Oxoglutarate <=> Isocitrate. Isocitrate + NADP+ <=> 2-Oxoglutarate + CO2 + NADPH + H+ (R00267, EC 1.1.1.42). Catalysed by isocitrate dehydrogenase: icd (ETEE_0038).
10. Isocitrate <=> cis-Aconitate. Isocitrate <=> cis-Aconitate + H2O (R01900, EC 4.2.1.3). Catalysed by aconitate hydratase 2 / 2-methylisocitrate dehydratase: acnB (ETEE_2431).
11. cis-Aconitate <=> Citrate. Citrate <=> cis-Aconitate + H2O (R01325, EC 4.2.1.3). Catalysed by aconitate hydratase 2 / 2-methylisocitrate dehydratase: acnB.
12. Citrate <=> (3S)-Citryl-CoA. Reaction R01322. No gene is listed for this step.
13. (3S)-Citryl-CoA <=> Oxaloacetate + Acetyl-CoA. Reaction R00354. No gene is listed for this step.

Reductive pentose phosphate cycle (Calvin cycle) (module M00165, partly present)
1. CO2 + D-Ribulose 1,5-bisphosphate <=> 3-Phospho-D-glycerate. Reaction R00024. No gene is listed for this step.
2. 3-Phospho-D-glycerate <=> 3-Phospho-D-glyceroyl phosphate. ATP + 3-Phospho-D-glycerate <=> ADP + 3-Phospho-D-glyceroyl phosphate (R01512, EC 2.7.2.3). Catalysed by phosphoglycerate kinase: pgk (ETEE_1187).
3. 3-Phospho-D-glyceroyl phosphate <=> D-Glyceraldehyde 3-phosphate. D-Glyceraldehyde 3-phosphate + Orthophosphate + NAD+ <=> 3-Phospho-D-glyceroyl phosphate + NADH + H+ (R01061, EC 1.2.1.12). Catalysed by glyceraldehyde 3-phosphate dehydrogenase (phosphorylating): gapA (ETEE_3488).
4. D-Glyceraldehyde 3-phosphate <=> Glycerone phosphate (R01015, EC 5.3.1.1). Catalysed by triosephosphate isomerase (TIM): tpi (ETEE_1667).
5. D-Glyceraldehyde 3-phosphate + Glycerone phosphate <=> D-Fructose 1,6-bisphosphate. D-Fructose 1,6-bisphosphate <=> Glycerone phosphate + D-Glyceraldehyde 3-phosphate (R01068, EC 4.1.2.13). Catalysed by fructose-bisphosphate aldolase, class II: fbaA (ETEE_1186).
6. D-Fructose 1,6-bisphosphate <=> D-Fructose 6-phosphate. D-Fructose 1,6-bisphosphate + H2O <=> D-Fructose 6-phosphate + Orthophosphate (R00762, EC 3.1.3.11). Catalysed by fructose-1,6-bisphosphatase II: glpX (ETEE_1661); fructose-1,6-bisphosphatase I: fbp (ETEE_2139).
7. D-Fructose 6-phosphate + D-Glyceraldehyde 3-phosphate <=> D-Erythrose 4-phosphate + D-Xylulose 5-phosphate. Reaction R01067 (tktA), as in step 8 of module M00004.
8. D-Erythrose 4-phosphate + Glycerone phosphate <=> Sedoheptulose 1,7-bisphosphate. Sedoheptulose 1,7-bisphosphate <=> Glycerone phosphate + D-Erythrose 4-phosphate (R01829, EC 4.1.2.13). Catalysed by fructose-bisphosphate aldolase, class II: fbaA.
9. From the product of step 7: D-Erythrose 4-phosphate + D-Fructose 6-phosphate <=> Sedoheptulose 7-phosphate + D-Glyceraldehyde 3-phosphate. Reaction R08575 (talA), as in step 7 of module M00004.
10. From the product of step 8: Sedoheptulose 1,7-bisphosphate <=> Sedoheptulose 7-phosphate. Reaction R01845. No gene is listed for this step.
11. Sedoheptulose 7-phosphate + D-Glyceraldehyde 3-phosphate <=> D-Ribose 5-phosphate + D-Xylulose 5-phosphate. Reaction R01641 (tktA), as in step 6 of module M00004.
12. D-Ribose 5-phosphate <=> D-Ribulose 5-phosphate. Reaction R01056 (rpiA, rpiB), as in step 5 of module M00004.
13. From the product of step 11: D-Xylulose 5-phosphate <=> D-Ribulose 5-phosphate. Reaction R01529 (rpe), as in step 4 of module M00004.
14. D-Ribulose 5-phosphate <=> D-Ribulose 1,5-bisphosphate. Reaction R01523. No gene is listed for this step.

Dissimilatory nitrate reduction, nitrate => ammonia (module M00530, partly present)
1. Nitrate => Nitrite. Nitrite + Acceptor + H2O <=> Nitrate + Reduced acceptor (R00798, EC 1.7.99.-). Catalysed by nitrate reductase / nitrite oxidoreductase, alpha subunit: narG (ETEE_2007); nitrate reductase / nitrite oxidoreductase, beta subunit: narH (ETEE_2006); nitrate reductase gamma subunit: narI (ETEE_2004); nitrate reductase (cytochrome): napA (ETEE_3058); nitrate reductase (cytochrome), electron transfer subunit: napB (ETEE_3061). Alternatively: Nitrate + Hydroquinone <=> Nitrite + Quinone + H2O (R09497, EC 1.7.5.1). Catalysed by nitrate reductase / nitrite oxidoreductase, alpha subunit: narG; nitrate reductase / nitrite oxidoreductase, beta subunit: narH; nitrate reductase gamma subunit: narI. Alternatively: 2 Ferrocytochrome + Nitrate <=> 2 Ferricytochrome + Nitrite + H2O (R03071, EC 1.9.6.1). Catalysed by nitrate reductase (cytochrome): napA.
2. Nitrite <=> Ammonia. Ammonia + 2 H2O + 6 Ferricytochrome c <=> Nitrite + 6 Ferrocytochrome c + 6 H+ (R05712, EC 1.7.2.2). Catalysed by nitrite reductase (cytochrome c-552): nrfA (ETEE_1013).

Further reactions
- Acetyl-CoA <=> Malonyl-CoA. ATP + Acetyl-CoA + HCO3- <=> ADP + Orthophosphate + Malonyl-CoA (R00742, EC 6.4.1.2). Catalysed by acetyl-CoA carboxylase, biotin carboxylase subunit: accC (ETEE_1338); acetyl-CoA carboxylase carboxyl transferase subunit alpha: accA (ETEE_2514); acetyl-CoA carboxylase carboxyl transferase subunit beta: accD (ETEE_0440); acetyl-CoA carboxylase biotin carboxyl carrier protein: accB (ETEE_1337).
- Propenoyl-CoA <=> Propanoyl-CoA. Propanoyl-CoA + NADP+ <=> Propenoyl-CoA + NADPH + H+ (R00919, EC 1.3.1.-). Catalysed by acrylyl-CoA reductase (NADPH): ETEE_1333.
- Acetoacetyl-CoA <=> Acetyl-CoA. 2 Acetyl-CoA <=> CoA + Acetoacetyl-CoA (R00238, EC 2.3.1.9). Catalysed by acetyl-CoA C-acetyltransferase: atoB (ETEE_4074).
- Acetaldehyde <=> Acetyl-CoA. Acetaldehyde + CoA + NAD+ <=> Acetyl-CoA + NADH + H+ (R00228, EC 1.2.1.10). Catalysed by acetaldehyde dehydrogenase / alcohol dehydrogenase: adhE (ETEE_3511).
- Oxaloacetate + Acetyl-CoA <=> Citrate. Citrate + CoA <=> Acetyl-CoA + H2O + Oxaloacetate (R00351, EC 2.3.3.1). Catalysed by citrate synthase: gltA (ETEE_0686).
- Isocitrate <=> Oxalosuccinate. Isocitrate + NADP+ <=> Oxalosuccinate + NADPH + H+ (R01899, EC 1.1.1.42). Catalysed by isocitrate dehydrogenase: icd.
- Oxalosuccinate <=> 2-Oxoglutarate. Oxalosuccinate <=> 2-Oxoglutarate + CO2 (R00268, EC 1.1.1.42). Catalysed by isocitrate dehydrogenase: icd.
- 2-Oxoglutarate <=> L-Glutamate. L-Glutamate + NADP+ + H2O <=> 2-Oxoglutarate + Ammonia + NADPH + H+ (R00248, EC 1.4.1.13, 1.4.1.4). Catalysed by glutamate dehydrogenase (NADP+): gdhA (ETEE_1584); glutamate synthase (NADPH) large chain: gltB (ETEE_2288); glutamate synthase (NADPH) small chain: gltD (ETEE_2287).
- 5-Oxopentanoate <=> Glutarate. 5-Oxopentanoate + NAD+ + H2O <=> Glutarate + NADH + H+ (R02401, EC 1.2.1.20). Catalysed by succinate-semialdehyde dehydrogenase / glutarate-semialdehyde dehydrogenase: gabD (ETEE_2333), gabD (ETEE_3257).
- Glycine <=> L-Serine. 5,10-Methylenetetrahydrofolate + Glycine + H2O <=> Tetrahydrofolate + L-Serine (R00945, EC 2.1.2.1). Catalysed by glycine hydroxymethyltransferase: glyA (ETEE_1041).
- Hydroxypyruvate <=> D-Glycerate. D-Glycerate + NAD+ <=> Hydroxypyruvate + NADH + H+ (R01388, EC 1.1.1.81). Catalysed by glyoxylate/hydroxypyruvate reductase: ghrA (ETEE_3414).
- D-Glycerate <=> 2-Phospho-D-glycerate. D-Glycerate + ATP <=> 2-Phospho-D-glycerate + ADP (R08572, EC 2.7.1.165). Catalysed by glycerate 2-kinase: glxK (ETEE_1552).
- 2-Phospho-D-glycerate <=> Phosphoenolpyruvate. 2-Phospho-D-glycerate <=> Phosphoenolpyruvate + H2O (R00658, EC 4.2.1.11). Catalysed by enolase 1/2/3: eno (ETEE_0343), eno (ETEE_0815).
- Acetate <=> Acetyl-CoA. ATP + Acetate + CoA <=> AMP + Diphosphate + Acetyl-CoA (R00235, EC 6.2.1.1). Catalysed by acetyl-CoA synthetase: acs (ETEE_1946).
- CO2 <=> Formate. CO2 + Hydrogen <=> Formate (R12754, EC 1.17.98.5). Catalysed by formate dehydrogenase (hydrogenase) / hydrogen-dependent carbon dioxide reductase: ETEE_1125, ETEE_1126.
- Formate + Tetrahydrofolate <=> 10-Formyltetrahydrofolate. Tetrahydrofolate + Formate + ATP <=> ADP + Orthophosphate + 10-Formyltetrahydrofolate (R00943, EC 6.3.4.3). Catalysed by formate--tetrahydrofolate ligase: fhs (ETEE_3748).
- 10-Formyltetrahydrofolate <=> 5,10-Methenyltetrahydrofolate. 5,10-Methenyltetrahydrofolate + H2O <=> 10-Formyltetrahydrofolate + H+ (R01655, EC 3.5.4.9). Catalysed by methylenetetrahydrofolate dehydrogenase (NADP+) / methenyltetrahydrofolate cyclohydrolase: folD (ETEE_0799).
- 5,10-Methenyltetrahydrofolate <=> 5,10-Methylenetetrahydrofolate. 5,10-Methylenetetrahydrofolate + NADP+ <=> 5,10-Methenyltetrahydrofolate + NADPH (R01220, EC 1.5.1.5). Catalysed by methylenetetrahydrofolate dehydrogenase (NADP+) / methenyltetrahydrofolate cyclohydrolase: folD.
- 5,10-Methylenetetrahydrofolate <=> 5-Methyltetrahydrofolate. 5-Methyltetrahydrofolate + NAD+ <=> 5,10-Methylenetetrahydrofolate + NADH + H+ (R07168, EC 1.5.1.54). Catalysed by methylenetetrahydrofolate reductase (NADH): metF (ETEE_1705).
- L-Lysine <=> Cadaverine. L-Lysine <=> Cadaverine + CO2 (R00462, EC 4.1.1.18). Catalysed by lysine decarboxylase: ldcC (ETEE_1240), ldcC (ETEE_2039), ldcC (ETEE_2518).
- (2R)-3-Sulfolactate <=> 3-Sulfopyruvate. (2R)-3-Sulfolactate + NAD+ <=> 3-Sulfopyruvate + NADH + H+ (R07136, EC 1.1.1.37). Catalysed by malate dehydrogenase: mdh.
- L-Aspartate <=> 4-Phospho-L-aspartate. ATP + L-Aspartate <=> ADP + 4-Phospho-L-aspartate (R00480, EC 2.7.2.4). Catalysed by aspartate kinase: lysC (ETEE_1961); bifunctional aspartokinase / homoserine dehydrogenase 1: thrA (ETEE_2326); bifunctional aspartokinase / homoserine dehydrogenase 2: metL (ETEE_1646).
- 4-Phospho-L-aspartate <=> L-Aspartate 4-semialdehyde. L-Aspartate 4-semialdehyde + Orthophosphate + NADP+ <=> 4-Phospho-L-aspartate + NADPH + H+ (R02291, EC 1.2.1.11). Catalysed by aspartate-semialdehyde dehydrogenase: asd (ETEE_1575).
- 3-Oxopropanoate <=> Acetyl-CoA. 3-Oxopropanoate + CoA + NAD+ <=> Acetyl-CoA + CO2 + NADH + H+ (R00705, EC 1.2.1.18, 1.2.1.27). Catalysed by malonate-semialdehyde dehydrogenase (acetylating) / methylmalonate-semialdehyde dehydrogenase: mmsA (ETEE_3692).
- 3-Oxopropanoate <=> Acetyl-CoA. 3-Oxopropanoate + CoA + NADP+ <=> Acetyl-CoA + CO2 + NADPH + H+ (R00706, EC 1.2.1.18). Catalysed by malonate-semialdehyde dehydrogenase (acetylating) / methylmalonate-semialdehyde dehydrogenase: mmsA.
- D-Fructose 6-phosphate <=> D-Fructose 1,6-bisphosphate. ATP + D-Fructose 6-phosphate <=> ADP + D-Fructose 1,6-bisphosphate (R00756, EC 2.7.1.11). Catalysed by 6-phosphofructokinase 1: pfkA (ETEE_1668); 6-phosphofructokinase 2: pfkB (ETEE_3865).
- 6-Phospho-D-gluconate <=> 2-Dehydro-3-deoxy-6-phospho-D-gluconate. 6-Phospho-D-gluconate <=> 2-Dehydro-3-deoxy-6-phospho-D-gluconate + H2O (R02036, EC 4.2.1.12). Catalysed by phosphogluconate dehydratase: edd (ETEE_3449).
- Oxaloacetate <=> Phosphoenolpyruvate. ATP + Oxaloacetate <=> ADP + Phosphoenolpyruvate + CO2 (R00341, EC 4.1.1.49). Catalysed by phosphoenolpyruvate carboxykinase (ATP): pckA (ETEE_1505).
- (S)-Malate <=> Pyruvate + CO2. (S)-Malate + NADP+ <=> Pyruvate + CO2 + NADPH + H+ (R00216, EC 1.1.1.40). Catalysed by malate dehydrogenase (oxaloacetate-decarboxylating)(NADP+): maeB (ETEE_3071).
- Sulfite <=> Hydrogen sulfide. Hydrogen sulfide + 3 NADP+ + 3 H2O <=> Sulfite + 3 NADPH + 3 H+ (R00858, EC 1.8.1.2). Catalysed by anaerobic sulfite reductase subunit C: ETEE_3787; anaerobic sulfite reductase subunit A: ETEE_3789; anaerobic sulfite reductase subunit B: ETEE_3788.
- (Z)-But-2-ene-1,2,3-tricarboxylate <=> (2S,3R)-3-Hydroxybutane-1,2,3-tricarboxylate. (2S,3R)-3-Hydroxybutane-1,2,3-tricarboxylate <=> (Z)-But-2-ene-1,2,3-tricarboxylate + H2O (R04425, EC 4.2.1.99). Catalysed by aconitate hydratase 2 / 2-methylisocitrate dehydratase: acnB.
- Ethylene glycol <=> Glycolaldehyde. Ethylene glycol + NAD+ <=> Glycolaldehyde + NADH + H+ (R01781, EC 1.1.1.77). Catalysed by lactaldehyde reductase: fucO (ETEE_2050).
- Glycolate <=> Glyoxylate. Glycolate + NADP+ <=> Glyoxylate + NADPH + H+ (R00465, EC 1.1.1.79). Catalysed by glyoxylate/hydroxypyruvate reductase: ghrA.
- Pyruvate <=> Phosphoenolpyruvate. ATP + Pyruvate <=> ADP + Phosphoenolpyruvate (R00200, EC 2.7.1.40). Catalysed by pyruvate kinase: pyk (ETEE_3445), pyk (ETEE_3898).
- Phosphonoacetaldehyde <=> Acetaldehyde. Phosphonoacetaldehyde + H2O <=> Acetaldehyde + Orthophosphate (R00747, EC 3.11.1.1). Catalysed by phosphonoacetaldehyde hydrolase: phnX (ETEE_2729).
- Pyruvate <=> Acetyl-CoA. Pyruvate + CoA + NAD+ <=> Acetyl-CoA + CO2 + NADH + H+ (R00209, EC 1.2.1.104). Catalysed by pyruvate dehydrogenase E1 component: aceE (ETEE_2427); dihydrolipoyl dehydrogenase: lpd (ETEE_1697), ETEE_2429; pyruvate dehydrogenase E2 component (dihydrolipoyllysine-residue acetyltransferase): aceF (ETEE_2428).
- Pyruvate <=> Acetyl-CoA. Acetyl-CoA + Formate <=> CoA + Pyruvate (R00212, EC 2.3.1.54). Catalysed by formate C-acetyltransferase: pflD (ETEE_0171), pflD (ETEE_2780).
- Pyruvate + Succinate semialdehyde <=> 2,4-Dihydroxyhept-2-enedioate. Succinate semialdehyde + Pyruvate <=> 2,4-Dihydroxyhept-2-enedioate (R01647, EC 4.1.2.52). Catalysed by 4-hydroxy-2-oxoheptanedioate aldolase: ETEE_2067, hpaI (ETEE_3259), hpaI (ETEE_4023).
- Succinate semialdehyde <=> Succinate. Succinate semialdehyde + NAD+ + H2O <=> Succinate + NADH + H+ (R00713, EC 1.2.1.16). Catalysed by succinate-semialdehyde dehydrogenase / glutarate-semialdehyde dehydrogenase: gabD.
- Succinate semialdehyde <=> Succinate. Succinate semialdehyde + NADP+ + H2O <=> Succinate + NADPH + H+ (R00714, EC 1.2.1.16, 1.2.1.79). Catalysed by succinate-semialdehyde dehydrogenase / glutarate-semialdehyde dehydrogenase: gabD.
- L-Glutamate <=> L-Glutamine. 2 L-Glutamate + NADP+ <=> L-Glutamine + 2-Oxoglutarate + NADPH + H+ (R00114, EC 1.4.1.13). Catalysed by glutamate synthase (NADPH) large chain: gltB; glutamate synthase (NADPH) small chain: gltD.
- 2-Oxoglutarate <=> Succinyl-CoA. 2-Oxoglutarate + CoA + NAD+ <=> Succinyl-CoA + CO2 + NADH + H+ (R08549, EC 1.2.1.105). Catalysed by 2-oxoglutarate dehydrogenase E1 component: sucA (ETEE_0680); dihydrolipoyl dehydrogenase: lpd, ETEE_2429; 2-oxoglutarate dehydrogenase E2 component (dihydrolipoamide succinyltransferase): sucB (ETEE_0679).
